Pyridoxin (Vitamin B6) Biosynthesis in Salmonella enterica subsp. enterica serovar Typhimurium str. LT2
Subsystem of Salmonella_typhimurium_LT2_SEED_model (yw595/SEED), a genome-scale metabolic model of Salmonella enterica subsp. enterica serovar Typhimurium str. LT2. It holds 10 reactions and 10 genes.

- ATP + Pyridoxal <=> ADP + Pyridoxal phosphate in the cytosol. ATP:pyridoxal 5'-phosphotransferase (EC 2.7.1.35), encoded by (peg.1404) or (peg.2351).
- H2O + NAD + D-Erythrose4-phosphate <=> NADH + 2 H+ + 4-Phosphoerythronate in the cytosol. D-erythrose 4-phosphate:NAD+ oxidoreductase (EC 1.2.1.72), encoded by (peg.1248) or (peg.2963).
- NAD + 4-Phosphoerythronate <=> NADH + H+ + 2-Oxo-3-hydroxy-4-phosphobutanoate in the cytosol. 4-phospho-D-erythronate:NAD+ 2-oxidoreductase (EC 1.1.1.290), encoded by peg.2293.
- 2-Oxoglutarate + 4-(Phosphonooxy)-threonine <=> L-Glutamate + 2-Oxo-3-hydroxy-4-phosphobutanoate in the cytosol. O-Phospho-4-hydroxy-L-threonine:2-oxoglutarate aminotransferase (EC 2.6.1.52), encoded by peg.942.
- ATP + PM <=> ADP + Pyridoxamine phosphate in the cytosol. ATP:pyridoxal 5'-phosphotransferase (EC 2.7.1.35), encoded by (peg.1404) or (peg.2351).
- H2O + O2 + Pyridoxamine phosphate => NH3 + Pyridoxal phosphate + H2O2 in the cytosol. Pyridoxamine-5'-phosphate:oxygen oxidoreductase (deaminating) (EC 1.4.3.5), encoded by peg.1402.
- ATP + Pyridoxol <=> ADP + Pyridoxine phosphate in the cytosol. ATP:pyridoxal 5'-phosphotransferase (EC 2.7.1.-, 2.7.1.35), encoded by (peg.1404) or (peg.2351).
- O2 + Pyridoxine phosphate => Pyridoxal phosphate + H2O2 in the cytosol. Pyridoxine 5-phosphate:oxygen oxidoreductase (deaminating) (EC 1.4.3.5), encoded by peg.1402.
- 1-deoxy-D-xylulose5-phosphate + 3-Amino-2-oxopropyl phosphate => 2 H2O + Phosphate + 2 H+ + Pyridoxine phosphate in the cytosol. pyridoxine 5'-phosphate synthase (EC 2.6.99.2), encoded by peg.2492.
- NAD + 4-(Phosphonooxy)-threonine <=> NADH + H+ + 2-Amino-3-oxo-4-phosphonooxybutyrate in the cytosol. NAD-dependent threonine 4-phosphate dehydrogenase (EC 1.1.1.262), encoded by (peg.161) or (peg.90).